Fatty acid metabolism - Sulfitobacter alexandrii
KEGG pathway suam01212
Organism: Sulfitobacter alexandrii (Prokaryotes > Bacteria > Alphaproteobacteria > Sulfitobacter)
Genes are placed on KEGG's reference pathway by orthology. The organism may not use every step.
Class: Pathway map

[Fatty acid biosynthesis, elongation (module M00083, complete in this genome)]
(1) Acetyl-[acyl-carrier protein] + Malonyl-[acyl-carrier protein] => Acetoacetyl-[acp]. Acetyl-[acyl-carrier protein] + Malonyl-[acyl-carrier protein] <=> Acetoacetyl-[acp] + CO2 + Acyl-carrier protein (R04355, EC 2.3.1.179, 2.3.1.41). Catalysed by 3-oxoacyl-[acyl-carrier-protein] synthase I: BOO69_04525; 3-oxoacyl-[acyl-carrier-protein] synthase II: BOO69_10670, BOO69_14170.
(2) Acetoacetyl-[acp] => (3R)-3-Hydroxybutanoyl-[acyl-carrier protein]. (3R)-3-Hydroxybutanoyl-[acyl-carrier protein] + NADP+ <=> Acetoacetyl-[acp] + NADPH + H+ (R04533, EC 1.1.1.100). Catalysed by 3-oxoacyl-[acyl-carrier protein] reductase: BOO69_02965, BOO69_10690, BOO69_11185, BOO69_11470, fabG (BOO69_17620), BOO69_20315, BOO69_21300, BOO69_21460, BOO69_21790, BOO69_22130.
(3) (3R)-3-Hydroxybutanoyl-[acyl-carrier protein] => But-2-enoyl-[acyl-carrier protein]. (3R)-3-Hydroxybutanoyl-[acyl-carrier protein] <=> But-2-enoyl-[acyl-carrier protein] + H2O (R04428, EC 4.2.1.59). Catalysed by 3-hydroxyacyl-[acyl-carrier protein] dehydratase / trans-2-decenoyl-[acyl-carrier protein] isomerase: BOO69_04540; 3-hydroxyacyl-[acyl-carrier-protein] dehydratase: BOO69_09220.
(4) But-2-enoyl-[acyl-carrier protein] => Butyryl-[acp]. Butyryl-[acp] + NAD+ <=> But-2-enoyl-[acyl-carrier protein] + NADH + H+ (R04429, EC 1.3.1.9). Catalysed by enoyl-[acyl-carrier protein] reductase I: BOO69_04520, BOO69_10375. Alternatively: Butyryl-[acp] + NADP+ <=> But-2-enoyl-[acyl-carrier protein] + NADPH + H+ (R04430, EC 1.3.1.10). Catalysed by enoyl-[acyl-carrier protein] reductase I: BOO69_04520, BOO69_10375.
(5) Butyryl-[acp] + Malonyl-[acyl-carrier protein] => 3-Oxohexanoyl-[acp]. Butyryl-[acp] + Malonyl-[acyl-carrier protein] <=> 3-Oxohexanoyl-[acp] + CO2 + Acyl-carrier protein (R04952, EC 2.3.1.179, 2.3.1.41). Catalysed by 3-oxoacyl-[acyl-carrier-protein] synthase I: BOO69_04525; 3-oxoacyl-[acyl-carrier-protein] synthase II: BOO69_10670, BOO69_14170.
(6) 3-Oxohexanoyl-[acp] => (3R)-3-Hydroxyhexanoyl-[acyl-carrier protein]. (3R)-3-Hydroxyhexanoyl-[acyl-carrier protein] + NADP+ <=> 3-Oxohexanoyl-[acp] + NADPH + H+ (R04953, EC 1.1.1.100). Catalysed by 3-oxoacyl-[acyl-carrier protein] reductase: BOO69_02965, BOO69_10690, BOO69_11185, BOO69_11470, fabG, BOO69_20315, BOO69_21300, BOO69_21460, BOO69_21790, BOO69_22130.
(7) (3R)-3-Hydroxyhexanoyl-[acyl-carrier protein] => trans-Hex-2-enoyl-[acp]. (3R)-3-Hydroxyhexanoyl-[acyl-carrier protein] <=> trans-Hex-2-enoyl-[acp] + H2O (R04954, EC 4.2.1.59). Catalysed by 3-hydroxyacyl-[acyl-carrier protein] dehydratase / trans-2-decenoyl-[acyl-carrier protein] isomerase: BOO69_04540; 3-hydroxyacyl-[acyl-carrier-protein] dehydratase: BOO69_09220.
(8) trans-Hex-2-enoyl-[acp] => Hexanoyl-[acp]. Hexanoyl-[acp] + NAD+ <=> trans-Hex-2-enoyl-[acp] + NADH + H+ (R04955, EC 1.3.1.9). Catalysed by enoyl-[acyl-carrier protein] reductase I: BOO69_04520, BOO69_10375. Alternatively: Hexanoyl-[acp] + NADP+ <=> trans-Hex-2-enoyl-[acp] + NADPH + H+ (R04956, EC 1.3.1.10). Catalysed by enoyl-[acyl-carrier protein] reductase I: BOO69_04520, BOO69_10375.
(9) Hexanoyl-[acp] + Malonyl-[acyl-carrier protein] => 3-Oxooctanoyl-[acp]. Hexanoyl-[acp] + Malonyl-[acyl-carrier protein] <=> 3-Oxooctanoyl-[acp] + CO2 + Acyl-carrier protein (R04957, EC 2.3.1.179, 2.3.1.41). Catalysed by 3-oxoacyl-[acyl-carrier-protein] synthase I: BOO69_04525; 3-oxoacyl-[acyl-carrier-protein] synthase II: BOO69_10670, BOO69_14170.
(10) 3-Oxooctanoyl-[acp] => (3R)-3-Hydroxyoctanoyl-[acyl-carrier protein]. (3R)-3-Hydroxyoctanoyl-[acyl-carrier protein] + NADP+ <=> 3-Oxooctanoyl-[acp] + NADPH + H+ (R04536, EC 1.1.1.100). Catalysed by 3-oxoacyl-[acyl-carrier protein] reductase: BOO69_02965, BOO69_10690, BOO69_11185, BOO69_11470, fabG, BOO69_20315, BOO69_21300, BOO69_21460, BOO69_21790, BOO69_22130.
(11) (3R)-3-Hydroxyoctanoyl-[acyl-carrier protein] => trans-Oct-2-enoyl-[acp]. (3R)-3-Hydroxyoctanoyl-[acyl-carrier protein] <=> trans-Oct-2-enoyl-[acp] + H2O (R04537, EC 4.2.1.59). Catalysed by 3-hydroxyacyl-[acyl-carrier protein] dehydratase / trans-2-decenoyl-[acyl-carrier protein] isomerase: BOO69_04540; 3-hydroxyacyl-[acyl-carrier-protein] dehydratase: BOO69_09220.
(12) trans-Oct-2-enoyl-[acp] => Octanoyl-[acp]. Octanoyl-[acp] + NAD+ <=> trans-Oct-2-enoyl-[acp] + NADH + H+ (R04958, EC 1.3.1.9). Catalysed by enoyl-[acyl-carrier protein] reductase I: BOO69_04520, BOO69_10375. Alternatively: Octanoyl-[acp] + NADP+ <=> trans-Oct-2-enoyl-[acp] + NADPH + H+ (R04959, EC 1.3.1.10). Catalysed by enoyl-[acyl-carrier protein] reductase I: BOO69_04520, BOO69_10375.
(13) Octanoyl-[acp] + Malonyl-[acyl-carrier protein] => 3-Oxodecanoyl-[acp]. Octanoyl-[acp] + Malonyl-[acyl-carrier protein] <=> 3-Oxodecanoyl-[acp] + CO2 + Acyl-carrier protein (R04960, EC 2.3.1.179, 2.3.1.41). Catalysed by 3-oxoacyl-[acyl-carrier-protein] synthase I: BOO69_04525; 3-oxoacyl-[acyl-carrier-protein] synthase II: BOO69_10670, BOO69_14170.
(14) 3-Oxodecanoyl-[acp] => (3R)-3-Hydroxydecanoyl-[acyl-carrier protein]. (3R)-3-Hydroxydecanoyl-[acyl-carrier protein] + NADP+ <=> 3-Oxodecanoyl-[acp] + NADPH (R04534, EC 1.1.1.100). Catalysed by 3-oxoacyl-[acyl-carrier protein] reductase: BOO69_02965, BOO69_10690, BOO69_11185, BOO69_11470, fabG, BOO69_20315, BOO69_21300, BOO69_21460, BOO69_21790, BOO69_22130.
(15) (3R)-3-Hydroxydecanoyl-[acyl-carrier protein] => trans-Dec-2-enoyl-[acp]. (3R)-3-Hydroxydecanoyl-[acyl-carrier protein] <=> trans-Dec-2-enoyl-[acp] + H2O (R04535, EC 4.2.1.59). Catalysed by 3-hydroxyacyl-[acyl-carrier protein] dehydratase / trans-2-decenoyl-[acyl-carrier protein] isomerase: BOO69_04540; 3-hydroxyacyl-[acyl-carrier-protein] dehydratase: BOO69_09220.
(16) trans-Dec-2-enoyl-[acp] => Decanoyl-[acp]. Decanoyl-[acp] + NAD+ <=> trans-Dec-2-enoyl-[acp] + NADH + H+ (R04961, EC 1.3.1.9). Catalysed by enoyl-[acyl-carrier protein] reductase I: BOO69_04520, BOO69_10375. Alternatively: Decanoyl-[acp] + NADP+ <=> trans-Dec-2-enoyl-[acp] + NADPH + H+ (R04962, EC 1.3.1.10). Catalysed by enoyl-[acyl-carrier protein] reductase I: BOO69_04520, BOO69_10375.
(17) Decanoyl-[acp] + Malonyl-[acyl-carrier protein] => 3-Oxododecanoyl-[acp]. Decanoyl-[acp] + Malonyl-[acyl-carrier protein] <=> 3-Oxododecanoyl-[acp] + CO2 + Acyl-carrier protein (R04963, EC 2.3.1.179, 2.3.1.41). Catalysed by 3-oxoacyl-[acyl-carrier-protein] synthase I: BOO69_04525; 3-oxoacyl-[acyl-carrier-protein] synthase II: BOO69_10670, BOO69_14170.
(18) 3-Oxododecanoyl-[acp] => (3R)-3-Hydroxydodecanoyl-[acyl-carrier protein]. (3R)-3-Hydroxydodecanoyl-[acyl-carrier protein] + NADP+ <=> 3-Oxododecanoyl-[acp] + NADPH + H+ (R04964, EC 1.1.1.100). Catalysed by 3-oxoacyl-[acyl-carrier protein] reductase: BOO69_02965, BOO69_10690, BOO69_11185, BOO69_11470, fabG, BOO69_20315, BOO69_21300, BOO69_21460, BOO69_21790, BOO69_22130.
(19) (3R)-3-Hydroxydodecanoyl-[acyl-carrier protein] => trans-Dodec-2-enoyl-[acp]. (3R)-3-Hydroxydodecanoyl-[acyl-carrier protein] <=> trans-Dodec-2-enoyl-[acp] + H2O (R04965, EC 4.2.1.59). Catalysed by 3-hydroxyacyl-[acyl-carrier protein] dehydratase / trans-2-decenoyl-[acyl-carrier protein] isomerase: BOO69_04540; 3-hydroxyacyl-[acyl-carrier-protein] dehydratase: BOO69_09220.
(20) trans-Dodec-2-enoyl-[acp] => Dodecanoyl-[acyl-carrier protein]. Dodecanoyl-[acyl-carrier protein] + NAD+ <=> trans-Dodec-2-enoyl-[acp] + NADH + H+ (R04724, EC 1.3.1.9). Catalysed by enoyl-[acyl-carrier protein] reductase I: BOO69_04520, BOO69_10375. Alternatively: Dodecanoyl-[acyl-carrier protein] + NADP+ <=> trans-Dodec-2-enoyl-[acp] + NADPH + H+ (R04725, EC 1.3.1.10). Catalysed by enoyl-[acyl-carrier protein] reductase I: BOO69_04520, BOO69_10375.
(21) Dodecanoyl-[acyl-carrier protein] + Malonyl-[acyl-carrier protein] => 3-Oxotetradecanoyl-[acp]. Dodecanoyl-[acyl-carrier protein] + Malonyl-[acyl-carrier protein] <=> 3-Oxotetradecanoyl-[acp] + CO2 + Acyl-carrier protein (R04726, EC 2.3.1.179, 2.3.1.41). Catalysed by 3-oxoacyl-[acyl-carrier-protein] synthase I: BOO69_04525; 3-oxoacyl-[acyl-carrier-protein] synthase II: BOO69_10670, BOO69_14170.
(22) 3-Oxotetradecanoyl-[acp] => (3R)-3-Hydroxytetradecanoyl-[acyl-carrier protein]. (3R)-3-Hydroxytetradecanoyl-[acyl-carrier protein] + NADP+ <=> 3-Oxotetradecanoyl-[acp] + NADPH + H+ (R04566, EC 1.1.1.100). Catalysed by 3-oxoacyl-[acyl-carrier protein] reductase: BOO69_02965, BOO69_10690, BOO69_11185, BOO69_11470, fabG, BOO69_20315, BOO69_21300, BOO69_21460, BOO69_21790, BOO69_22130.
(23) (3R)-3-Hydroxytetradecanoyl-[acyl-carrier protein] => trans-Tetradec-2-enoyl-[acp]. (3R)-3-Hydroxytetradecanoyl-[acyl-carrier protein] <=> trans-Tetradec-2-enoyl-[acp] + H2O (R04568, EC 4.2.1.59). Catalysed by 3-hydroxyacyl-[acyl-carrier protein] dehydratase / trans-2-decenoyl-[acyl-carrier protein] isomerase: BOO69_04540; 3-hydroxyacyl-[acyl-carrier-protein] dehydratase: BOO69_09220.
(24) trans-Tetradec-2-enoyl-[acp] => Tetradecanoyl-[acp]. Tetradecanoyl-[acp] + NAD+ <=> trans-Tetradec-2-enoyl-[acp] + NADH + H+ (R04966, EC 1.3.1.9). Catalysed by enoyl-[acyl-carrier protein] reductase I: BOO69_04520, BOO69_10375. Alternatively: Tetradecanoyl-[acp] + NADP+ <=> trans-Tetradec-2-enoyl-[acp] + NADPH + H+ (R04967, EC 1.3.1.10). Catalysed by enoyl-[acyl-carrier protein] reductase I: BOO69_04520, BOO69_10375.
(25) Tetradecanoyl-[acp] + Malonyl-[acyl-carrier protein] => 3-Oxohexadecanoyl-[acp]. Tetradecanoyl-[acp] + Malonyl-[acyl-carrier protein] <=> 3-Oxohexadecanoyl-[acp] + CO2 + Acyl-carrier protein (R04968, EC 2.3.1.179, 2.3.1.41). Catalysed by 3-oxoacyl-[acyl-carrier-protein] synthase I: BOO69_04525; 3-oxoacyl-[acyl-carrier-protein] synthase II: BOO69_10670, BOO69_14170.
(26) 3-Oxohexadecanoyl-[acp] => (3R)-3-Hydroxypalmitoyl-[acyl-carrier protein]. (3R)-3-Hydroxypalmitoyl-[acyl-carrier protein] + NADP+ <=> 3-Oxohexadecanoyl-[acp] + NADPH + H+ (R04543, EC 1.1.1.100). Catalysed by 3-oxoacyl-[acyl-carrier protein] reductase: BOO69_02965, BOO69_10690, BOO69_11185, BOO69_11470, fabG, BOO69_20315, BOO69_21300, BOO69_21460, BOO69_21790, BOO69_22130.
(27) (3R)-3-Hydroxypalmitoyl-[acyl-carrier protein] => trans-Hexadec-2-enoyl-[acp]. (3R)-3-Hydroxypalmitoyl-[acyl-carrier protein] <=> trans-Hexadec-2-enoyl-[acp] + H2O (R04544, EC 4.2.1.59). Catalysed by 3-hydroxyacyl-[acyl-carrier protein] dehydratase / trans-2-decenoyl-[acyl-carrier protein] isomerase: BOO69_04540; 3-hydroxyacyl-[acyl-carrier-protein] dehydratase: BOO69_09220.
(28) trans-Hexadec-2-enoyl-[acp] => Hexadecanoyl-[acp]. Hexadecanoyl-[acp] + NAD+ <=> trans-Hexadec-2-enoyl-[acp] + NADH + H+ (R04969, EC 1.3.1.9). Catalysed by enoyl-[acyl-carrier protein] reductase I: BOO69_04520, BOO69_10375. Alternatively: Hexadecanoyl-[acp] + NADP+ <=> trans-Hexadec-2-enoyl-[acp] + NADPH + H+ (R04970, EC 1.3.1.10). Catalysed by enoyl-[acyl-carrier protein] reductase I: BOO69_04520, BOO69_10375.

[beta-Oxidation (module M00087, complete in this genome)]
(1) Palmitoyl-CoA => trans-Hexadec-2-enoyl-CoA. Palmitoyl-CoA + FAD <=> trans-Hexadec-2-enoyl-CoA + FADH2 (R01279, EC 1.3.8.7, 1.3.8.8, 1.3.99.-). Catalysed by acyl-CoA dehydrogenase: BOO69_02430, BOO69_03235, BOO69_10915, BOO69_17785, BOO69_20770, BOO69_21180, BOO69_21345, BOO69_21415, BOO69_21550, BOO69_21615, BOO69_21650, BOO69_21815; long-chain-acyl-CoA dehydrogenase: BOO69_04360; acyl-CoA dehydrogenase: fadE (BOO69_15070).
(2) trans-Hexadec-2-enoyl-CoA <=> (S)-3-Hydroxyhexadecanoyl-CoA. (S)-3-Hydroxyhexadecanoyl-CoA <=> trans-Hexadec-2-enoyl-CoA + H2O (R04738, EC 4.2.1.17). Catalysed by 3-hydroxyacyl-CoA dehydrogenase / enoyl-CoA hydratase / 3-hydroxybutyryl-CoA epimerase: BOO69_04340, BOO69_15080.
(3) (S)-3-Hydroxyhexadecanoyl-CoA <=> 3-Oxopalmitoyl-CoA. (S)-3-Hydroxyhexadecanoyl-CoA + NAD+ <=> 3-Oxopalmitoyl-CoA + NADH + H+ (R04737, EC 1.1.1.35). Catalysed by 3-hydroxyacyl-CoA dehydrogenase / enoyl-CoA hydratase / 3-hydroxybutyryl-CoA epimerase: BOO69_04340, BOO69_15080; 3-hydroxyacyl-CoA dehydrogenase: BOO69_03245, BOO69_14740, BOO69_22525.
(4) 3-Oxopalmitoyl-CoA <=> Tetradecanoyl-CoA + Acetyl-CoA. Tetradecanoyl-CoA + Acetyl-CoA <=> CoA + 3-Oxopalmitoyl-CoA (R03991, EC 2.3.1.16). Catalysed by acetyl-CoA acyltransferase: BOO69_03155.
(5) Tetradecanoyl-CoA => trans-Tetradec-2-enoyl-CoA. Tetradecanoyl-CoA + FAD <=> trans-Tetradec-2-enoyl-CoA + FADH2 (R03990, EC 1.3.8.7, 1.3.8.8, 1.3.99.-). Catalysed by acyl-CoA dehydrogenase: BOO69_02430, BOO69_03235, BOO69_10915, BOO69_17785, BOO69_20770, BOO69_21180, BOO69_21345, BOO69_21415, BOO69_21550, BOO69_21615, BOO69_21650, BOO69_21815; long-chain-acyl-CoA dehydrogenase: BOO69_04360; acyl-CoA dehydrogenase: fadE.
(6) trans-Tetradec-2-enoyl-CoA <=> (S)-3-Hydroxytetradecanoyl-CoA. (S)-3-Hydroxytetradecanoyl-CoA <=> trans-Tetradec-2-enoyl-CoA + H2O (R04740, EC 4.2.1.17). Catalysed by 3-hydroxyacyl-CoA dehydrogenase / enoyl-CoA hydratase / 3-hydroxybutyryl-CoA epimerase: BOO69_04340, BOO69_15080.
(7) (S)-3-Hydroxytetradecanoyl-CoA <=> 3-Oxotetradecanoyl-CoA. (S)-3-Hydroxytetradecanoyl-CoA + NAD+ <=> 3-Oxotetradecanoyl-CoA + NADH (R04739, EC 1.1.1.35). Catalysed by 3-hydroxyacyl-CoA dehydrogenase / enoyl-CoA hydratase / 3-hydroxybutyryl-CoA epimerase: BOO69_04340, BOO69_15080; 3-hydroxyacyl-CoA dehydrogenase: BOO69_03245, BOO69_14740, BOO69_22525.
(8) 3-Oxotetradecanoyl-CoA <=> Lauroyl-CoA + Acetyl-CoA. Lauroyl-CoA + Acetyl-CoA <=> CoA + 3-Oxotetradecanoyl-CoA (R03858, EC 2.3.1.16). Catalysed by acetyl-CoA acyltransferase: BOO69_03155.
(9) Lauroyl-CoA => 2-trans-Dodecenoyl-CoA. Lauroyl-CoA + FAD <=> 2-trans-Dodecenoyl-CoA + FADH2 (R03857, EC 1.3.8.7, 1.3.8.8, 1.3.99.-). Catalysed by acyl-CoA dehydrogenase: BOO69_02430, BOO69_03235, BOO69_10915, BOO69_17785, BOO69_20770, BOO69_21180, BOO69_21345, BOO69_21415, BOO69_21550, BOO69_21615, BOO69_21650, BOO69_21815; long-chain-acyl-CoA dehydrogenase: BOO69_04360; acyl-CoA dehydrogenase: fadE.
(10) 2-trans-Dodecenoyl-CoA <=> (S)-3-Hydroxydodecanoyl-CoA. (S)-3-Hydroxydodecanoyl-CoA <=> 2-trans-Dodecenoyl-CoA + H2O (R04170, EC 4.2.1.17). Catalysed by 3-hydroxyacyl-CoA dehydrogenase / enoyl-CoA hydratase / 3-hydroxybutyryl-CoA epimerase: BOO69_04340, BOO69_15080.
(11) (S)-3-Hydroxydodecanoyl-CoA <=> 3-Oxododecanoyl-CoA. (S)-3-Hydroxydodecanoyl-CoA + NAD+ <=> 3-Oxododecanoyl-CoA + NADH + H+ (R04741, EC 1.1.1.35). Catalysed by 3-hydroxyacyl-CoA dehydrogenase / enoyl-CoA hydratase / 3-hydroxybutyryl-CoA epimerase: BOO69_04340, BOO69_15080; 3-hydroxyacyl-CoA dehydrogenase: BOO69_03245, BOO69_14740, BOO69_22525.
(12) 3-Oxododecanoyl-CoA <=> Decanoyl-CoA + Acetyl-CoA. Decanoyl-CoA + Acetyl-CoA <=> CoA + 3-Oxododecanoyl-CoA (R04742, EC 2.3.1.16). Catalysed by acetyl-CoA acyltransferase: BOO69_03155.
(13) Decanoyl-CoA => trans-Dec-2-enoyl-CoA. Decanoyl-CoA + FAD <=> trans-Dec-2-enoyl-CoA + FADH2 (R04754, EC 1.3.8.7, 1.3.8.8, 1.3.99.-). Catalysed by acyl-CoA dehydrogenase: BOO69_02430, BOO69_03235, BOO69_10915, BOO69_17785, BOO69_20770, BOO69_21180, BOO69_21345, BOO69_21415, BOO69_21550, BOO69_21615, BOO69_21650, BOO69_21815; long-chain-acyl-CoA dehydrogenase: BOO69_04360; acyl-CoA dehydrogenase: fadE.
(14) trans-Dec-2-enoyl-CoA <=> (S)-Hydroxydecanoyl-CoA. (S)-Hydroxydecanoyl-CoA <=> trans-Dec-2-enoyl-CoA + H2O (R04744, EC 4.2.1.17). Catalysed by 3-hydroxyacyl-CoA dehydrogenase / enoyl-CoA hydratase / 3-hydroxybutyryl-CoA epimerase: BOO69_04340, BOO69_15080.
(15) (S)-Hydroxydecanoyl-CoA <=> 3-Oxodecanoyl-CoA. (S)-Hydroxydecanoyl-CoA + NAD+ <=> 3-Oxodecanoyl-CoA + NADH + H+ (R04743, EC 1.1.1.35). Catalysed by 3-hydroxyacyl-CoA dehydrogenase: BOO69_03245, BOO69_14740, BOO69_22525.
(16) 3-Oxodecanoyl-CoA <=> Octanoyl-CoA + Acetyl-CoA. Octanoyl-CoA + Acetyl-CoA <=> CoA + 3-Oxodecanoyl-CoA (R03778, EC 2.3.1.16). Catalysed by acetyl-CoA acyltransferase: BOO69_03155.
(17) Octanoyl-CoA => trans-Oct-2-enoyl-CoA. Octanoyl-CoA + FAD <=> trans-Oct-2-enoyl-CoA + FADH2 (R03777, EC 1.3.8.7, 1.3.8.8, 1.3.99.-). Catalysed by acyl-CoA dehydrogenase: BOO69_02430, BOO69_03235, BOO69_10915, BOO69_17785, BOO69_20770, BOO69_21180, BOO69_21345, BOO69_21415, BOO69_21550, BOO69_21615, BOO69_21650, BOO69_21815; long-chain-acyl-CoA dehydrogenase: BOO69_04360; acyl-CoA dehydrogenase: fadE.
(18) trans-Oct-2-enoyl-CoA <=> (S)-3-Hydroxyoctanoyl-CoA. (S)-3-Hydroxyoctanoyl-CoA <=> trans-Oct-2-enoyl-CoA + H2O (R04746, EC 4.2.1.17). Catalysed by 3-hydroxyacyl-CoA dehydrogenase / enoyl-CoA hydratase / 3-hydroxybutyryl-CoA epimerase: BOO69_04340, BOO69_15080.
(19) (S)-3-Hydroxyoctanoyl-CoA <=> 3-Oxooctanoyl-CoA. (S)-3-Hydroxyoctanoyl-CoA + NAD+ <=> 3-Oxooctanoyl-CoA + NADH + H+ (R04745, EC 1.1.1.35). Catalysed by 3-hydroxyacyl-CoA dehydrogenase / enoyl-CoA hydratase / 3-hydroxybutyryl-CoA epimerase: BOO69_04340, BOO69_15080; 3-hydroxyacyl-CoA dehydrogenase: BOO69_03245, BOO69_14740, BOO69_22525.
(20) 3-Oxooctanoyl-CoA <=> Hexanoyl-CoA + Acetyl-CoA. Hexanoyl-CoA + Acetyl-CoA <=> CoA + 3-Oxooctanoyl-CoA (R04747, EC 2.3.1.16). Catalysed by acetyl-CoA acyltransferase: BOO69_03155.
(21) Hexanoyl-CoA => trans-Hex-2-enoyl-CoA. Hexanoyl-CoA + FAD <=> trans-Hex-2-enoyl-CoA + FADH2 (R04751, EC 1.3.8.7, 1.3.8.8, 1.3.99.-). Catalysed by acyl-CoA dehydrogenase: BOO69_02430, BOO69_03235, BOO69_10915, BOO69_17785, BOO69_20770, BOO69_21180, BOO69_21345, BOO69_21415, BOO69_21550, BOO69_21615, BOO69_21650, BOO69_21815; long-chain-acyl-CoA dehydrogenase: BOO69_04360; acyl-CoA dehydrogenase: fadE.
(22) trans-Hex-2-enoyl-CoA <=> (S)-Hydroxyhexanoyl-CoA. (S)-Hydroxyhexanoyl-CoA <=> trans-Hex-2-enoyl-CoA + H2O (R04749, EC 4.2.1.17). Catalysed by 3-hydroxyacyl-CoA dehydrogenase / enoyl-CoA hydratase / 3-hydroxybutyryl-CoA epimerase: BOO69_04340, BOO69_15080.
(23) (S)-Hydroxyhexanoyl-CoA <=> 3-Oxohexanoyl-CoA. (S)-Hydroxyhexanoyl-CoA + NAD+ <=> 3-Oxohexanoyl-CoA + NADH + H+ (R04748, EC 1.1.1.35). Catalysed by 3-hydroxyacyl-CoA dehydrogenase / enoyl-CoA hydratase / 3-hydroxybutyryl-CoA epimerase: BOO69_04340, BOO69_15080; 3-hydroxyacyl-CoA dehydrogenase: BOO69_03245, BOO69_14740, BOO69_22525.
(24) 3-Oxohexanoyl-CoA <=> Butanoyl-CoA + Acetyl-CoA. Acetyl-CoA + Butanoyl-CoA <=> CoA + 3-Oxohexanoyl-CoA (R01177, EC 2.3.1.16, 2.3.1.9). Catalysed by acetyl-CoA C-acetyltransferase: BOO69_02375, BOO69_03155, BOO69_04350, BOO69_15075, BOO69_15785, BOO69_16590, BOO69_17580.
(25) Butanoyl-CoA <=> Crotonoyl-CoA. Butanoyl-CoA + FAD <=> FADH2 + Crotonoyl-CoA (R01175, EC 1.3.8.7, 1.3.99.-). Catalysed by acyl-CoA dehydrogenase: BOO69_02430, BOO69_03235, BOO69_10915, BOO69_17785, BOO69_20770, BOO69_21180, BOO69_21345, BOO69_21415, BOO69_21550, BOO69_21615, BOO69_21650, BOO69_21815; acyl-CoA dehydrogenase: fadE.
(26) Crotonoyl-CoA <=> (S)-3-Hydroxybutanoyl-CoA. (S)-3-Hydroxybutanoyl-CoA <=> Crotonoyl-CoA + H2O (R03026, EC 4.2.1.17). Catalysed by 3-hydroxyacyl-CoA dehydrogenase / enoyl-CoA hydratase / 3-hydroxybutyryl-CoA epimerase: BOO69_04340, BOO69_15080.
(27) (S)-3-Hydroxybutanoyl-CoA <=> Acetoacetyl-CoA. (S)-3-Hydroxybutanoyl-CoA + NAD+ <=> Acetoacetyl-CoA + NADH + H+ (R01975, EC 1.1.1.35). Catalysed by 3-hydroxyacyl-CoA dehydrogenase / enoyl-CoA hydratase / 3-hydroxybutyryl-CoA epimerase: BOO69_04340, BOO69_15080; 3-hydroxyacyl-CoA dehydrogenase: BOO69_03245, BOO69_14740, BOO69_22525.
(28) Acetoacetyl-CoA <=> Acetyl-CoA. 2 Acetyl-CoA <=> CoA + Acetoacetyl-CoA (R00238, EC 2.3.1.16, 2.3.1.9). Catalysed by acetyl-CoA C-acetyltransferase: BOO69_02375, BOO69_03155, BOO69_04350, BOO69_15075, BOO69_15785, BOO69_16590, BOO69_17580.

[Fatty acid biosynthesis, initiation (module M00082, complete in this genome)]
(1) Acetyl-CoA => Malonyl-CoA. ATP + Acetyl-CoA + HCO3- <=> ADP + Orthophosphate + Malonyl-CoA (R00742, EC 6.4.1.2). Catalysed by acetyl-CoA carboxylase, biotin carboxylase subunit: BOO69_10840, BOO69_18660; acetyl-CoA carboxylase carboxyl transferase subunit alpha: BOO69_01370; acetyl-CoA carboxylase carboxyl transferase subunit beta: BOO69_16955; acetyl-CoA carboxylase biotin carboxyl carrier protein: BOO69_10835, BOO69_18665; acetyl-CoA/propionyl-CoA/long-chain acyl-CoA carboxylase, biotin carboxylase, biotin carboxyl carrier protein: BOO69_21765.
(2) Malonyl-CoA => Malonyl-[acyl-carrier protein]. Malonyl-CoA + Acyl-carrier protein <=> CoA + Malonyl-[acyl-carrier protein] (R01626, EC 2.3.1.39). Catalysed by [acyl-carrier-protein] S-malonyltransferase: BOO69_10700.
(3) From the substrate of step 1: Acetyl-CoA => Acetyl-[acyl-carrier protein]. Reaction R01624. No gene is listed for this step.
(4) Acetyl-[acyl-carrier protein] + Malonyl-[acyl-carrier protein] => Acetoacetyl-[acp]. Reaction R04355 (BOO69_04525, BOO69_10670, BOO69_14170), as in step 1 of module M00083.
  Alternative to steps 3-4: Acetyl-CoA + Malonyl-[acyl-carrier protein] => Acetoacetyl-[acp]. Acetyl-CoA + Malonyl-[acyl-carrier protein] <=> Acetoacetyl-[acp] + CoA + CO2 (R10707, EC 2.3.1.180). Catalysed by 3-oxoacyl-[acyl-carrier-protein] synthase III: BOO69_10205.

[Further reactions]
  Hexadecanoic acid => Palmitoyl-CoA. ATP + Hexadecanoic acid + CoA <=> AMP + Palmitoyl-CoA + Diphosphate (R01280, EC 6.2.1.3). Catalysed by long-chain-fatty-acid---CoA ligase: BOO69_14715, BOO69_16255, BOO69_17255, BOO69_18825, BOO69_20175, BOO69_20710, BOO69_21130, BOO69_21600.
  Hexadecanoyl-[acp] => 3-Oxostearoyl-[acp]. Hexadecanoyl-[acp] + Malonyl-[acyl-carrier protein] <=> 3-Oxostearoyl-[acp] + Acyl-carrier protein + CO2 (R07762, EC 2.3.1.179, 2.3.1.41). Catalysed by 3-oxoacyl-[acyl-carrier-protein] synthase I: BOO69_04525; 3-oxoacyl-[acyl-carrier-protein] synthase II: BOO69_10670, BOO69_14170.
  3-Oxostearoyl-[acp] => (3R)-3-Hydroxyoctadecanoyl-[acyl-carrier protein]. 3-Oxostearoyl-[acp] + NADPH + H+ <=> (3R)-3-Hydroxyoctadecanoyl-[acyl-carrier protein] + NADP+ (R07763, EC 1.1.1.100). Catalysed by 3-oxoacyl-[acyl-carrier protein] reductase: BOO69_02965, BOO69_10690, BOO69_11185, BOO69_11470, fabG, BOO69_20315, BOO69_21300, BOO69_21460, BOO69_21790, BOO69_22130.
  (3R)-3-Hydroxyoctadecanoyl-[acyl-carrier protein] => (2E)-Octadecenoyl-[acp]. (3R)-3-Hydroxyoctadecanoyl-[acyl-carrier protein] <=> (2E)-Octadecenoyl-[acp] + H2O (R07764, EC 2.3.1.-, 4.2.1.-). Catalysed by 3-hydroxyacyl-[acyl-carrier-protein] dehydratase: BOO69_09220.
  (2E)-Octadecenoyl-[acp] => Octadecanoyl-[acyl-carrier protein]. (2E)-Octadecenoyl-[acp] + NADH + H+ <=> Octadecanoyl-[acyl-carrier protein] + NAD+ (R07765, EC 1.3.1.9). Catalysed by enoyl-[acyl-carrier protein] reductase I: BOO69_04520, BOO69_10375.

[Modules complete in this genome]
  beta-Oxidation, acyl-CoA synthesis (M00086)
  Fatty acid biosynthesis, initiation (M00082)
  Fatty acid biosynthesis, elongation (M00083)
  beta-Oxidation (M00087)
